Squalene and cholesterol synthesis in Enterococcus faecalis ERV129
Subsystem of AGORA2 Enterococcus faecalis ERV129, a genome-scale metabolic model of Enterococcus faecalis ERV129, version 2.01. It holds 7 reactions and 14 genes.

- Farnesyl diphosphate <-> alpha-Farnesene + Diphosphate in the cytosol. (2E,6E)-farnesyl-diphosphate diphosphate-lyase(alpha-farnesene-forming), encoded by WP_002357582.1 or HMPREF1330_RS09785.
- 2 H+ + Hydroxymethylglutaryl-CoA + 2 NADH -> CoA + (R)-mevalonate + 2 NAD+ in the cytosol. Hydroxymethylglutaryl CoA reductase (ir) (EC 1.1.1.88), encoded by HMPREF1330_RS0103475.
- ATP + (R)-mevalonate -> (R)-5-phosphonatomevalonate(3-) + ADP + H+ in the cytosol. Mevalonate Kinase (ATP) Cytosol, encoded by (HMPREF1330_RS06470 or WP_002383342.1) or (WP_002390906.1 or HMPREF1330_RS07655).
- (R)-5-phosphonatomevalonate(3-) + ATP -> (R)-5-Diphosphomevalonate + ADP in the cytosol. Phosphomevalonate Kinase, Cytosol, encoded by HMPREF1330_RS06460 or WP_002355777.1.
- (R)-5-Diphosphomevalonate + ATP -> ADP + CO2 + Isopentenyl diphosphate + phosphate in the cytosol. Diphosphomevalonate Decarboxylase, Cytosol, encoded by HMPREF1330_RS06465 or WP_002355778.1.
- Isopentenyl diphosphate <-> Dimethylallyl diphosphate in the cytosol. Isopentenyl-Diphosphate D-Isomerase (EC 5.3.3.2), encoded by HMPREF1330_RS06455.
- CoA + H+ + Hydroxymethylglutaryl-CoA <-> Acetoacetyl-CoA + Acetyl-CoA + H2O in the cytosol. Hydroxymethylglutaryl CoA synthase (EC 2.3.3.10), encoded by HMPREF1330_RS09165 or WP_002361740.1.